Automatically generated from KEGG database (SysBioChalmers/RAVEN): Degradation of flavonoids
Organism: an organism or community that the file does not name
32 reactions.

- H2O + Daidzin <=> beta-D-Glucose + Daidzein. daidzein 7-O-glucoside glucohydrolase (EC 3.2.1.21), no gene assigned.
- H2O + Isotrifoliin <=> beta-D-Glucose + Quercetin. quercetin 3-O-glucoside glucohydrolase (EC 3.2.1.21), no gene assigned.
- H2O + Prunin <=> beta-D-Glucose + Naringenin. naringenin 7-O-beta-D-glucoside glucohydrolase (EC 3.2.1.21), no gene assigned.
- NADH + H+ + Naringenin <=> NAD + Phloretin. R13073, no gene assigned.
- H2O + Phloretin <=> Phloretate + Phloroglucinol. phloretin acylhydrolase (phloroglucinol-forming) (EC 3.7.1.4), no gene assigned.
- H2O + C22567 <=> Phloroglucinol + Dihydrocaffeic acid. 3-hydroxyphloretin acylhydrolase (phloroglucinol-forming) (EC 3.7.1.4), no gene assigned.
- 2 H2O + C22552 <=> CO2 + 2 H+ + Homoprotocatechuate + Phloroglucinol. R13085, no gene assigned.
- C22553 <=> 4-Hydroxyphenylacetate + Phloroglucinol. R13086, no gene assigned. Incomplete reaction
- Apigenin <=> Naringenin. R13066, no gene assigned. Incomplete reaction
- Naringenin => C22568. R13074, no gene assigned. Incomplete reaction
- C22568 => C22569. R13075, no gene assigned. Incomplete reaction
- H2O + C22569 => Oxaloacetate + C22570. R13076, no gene assigned. Incomplete reaction
- H2O + C22570 => C22571. R13077, no gene assigned. Incomplete reaction
- C22571 => CO2 + C22572. R13078, no gene assigned. Incomplete reaction
- C22572 => H2O + p-Hydroxybenzalacetone. R13079, no gene assigned. Incomplete reaction
- Quercetin <=> Taxifolin. R13067, no gene assigned. Incomplete reaction
- Taxifolin <=> C22552. R13083, no gene assigned.
- NADPH + H+ + Daidzein <=> NADP + C22556. R13054 (EC 1.3.1.-), no gene assigned.
- C22556 <=> C22557. R13055 (EC 5.1.-.-), no gene assigned.
- NADPH + H+ + C22557 <=> NADP + C22558. R13056 (EC 1.1.1.-), no gene assigned.
- C22558 <=> Equol. R13057, no gene assigned. Incomplete reaction
- C22556 => C22559. R13060, no gene assigned. Incomplete reaction
- H2O + Genistin => beta-D-Glucose + Genistein. genistein 7-O-beta-D-glucoside glucohydrolase (EC 3.2.1.21), no gene assigned.
- Genistein => Dihydrogenistein. R13061, no gene assigned. Incomplete reaction
- Dihydrogenistein => C22560. R13062, no gene assigned. Incomplete reaction
- H2O + Rutin <=> beta-L-Rhamnose + Isotrifoliin. rutin rhamnohydrolase (EC 3.2.1.40), no gene assigned.
- H2O + Naringin <=> beta-L-Rhamnose + Prunin. naringin rhamnohydrolase (EC 3.2.1.40), no gene assigned.
- Puerarin => Daidzein + C22562. R13053, no gene assigned. Incomplete reaction
- 3,4',5,7-Tetrahydroxyflavone <=> Aromadendrin. R13068, no gene assigned. Incomplete reaction
- Aromadendrin <=> C22553. R13084, no gene assigned.
- Luteolin <=> Eriodictyol. R13069, no gene assigned. Incomplete reaction
- NADH + H+ + Eriodictyol <=> NAD + C22567. R13072, no gene assigned.